One subsystem of Clostridium difficile 630 (csbl/Jenior_CdifficileGENRE_2021), a genome-scale metabolic model of Clostridioides difficile 630: 9 reactions and 10 genes.
The model file names no subsystems; reactions are grouped by the subsystem or pathway that their identifiers have in BiGG, VMH, KEGG or MetaCyc, so a group may be only a fragment of its pathway.

reaction | equation | compartment | EC | gene rule | PMID
(S)-2-Methyl-3-oxopropanoyl-CoA:pyruvate carboxyltransferase | Pyruvate + D-methylmalonyl-CoA <=> Oxaloacetate + Propionyl-CoA | cytosol | 2.1.3.1 | 272563.8.peg.202 | -
Malonyl-CoA:pyruvate carboxytransferase | Pyruvate + Malonyl-CoA <=> Acetyl-CoA + Oxaloacetate | cytosol | 2.1.3.1 | 272563.8.peg.202 | -
propanoyl-CoA:formate C-propanoyltransferase | CoA + 2-Oxobutyrate <=> Formate + Propionyl-CoA | cytosol | 2.3.1.-, 2.3.1.54 | 272563.8.peg.1175 or 272563.8.peg.3435 or 272563.8.peg.796 | -
Propanoate:CoA ligase (ADP-forming) | ADP + Phosphate + Propionyl-CoA => ATP + CoA + Propionate | cytosol | 6.2.1.13 | 272563.120.peg.124 | -
3-oxopropanoate:NADP+ oxidoreductase (CoA-malonylating) | NADP + CoA + 3-Oxopropanoate <=> NADPH + H+ + Malonyl-CoA | cytosol | 1.2.1.-, 1.2.1.18, 1.2.1.75 | 272563.8.peg.3377 | -
glycerone-phosphate phosphate-lyase (methylglyoxal-forming) | Glycerone-phosphate => Phosphate + 2-Oxopropanal | cytosol | 4.2.3.3 | 272563.8.peg.1211 | -
ATP:propanoate phosphotransferase | ADP + Propionyl phosphate => ATP + Propionate | cytosol | 2.7.2.1, 2.7.2.15 | 272563.8.peg.1233 | -
Propane-1,3-diol:NAD+ 1-oxidoreductase | NADH + H+ + Propanal <=> NAD + Optal | cytosol | 1.1.1.1, 1.1.1.202 | 272563.8.peg.294 | -
2-Hydroxybutyrate:NAD+ oxidoreductase | NAD + 2-Hydroxybutyrate <=> NADH + H+ + 2-Oxobutyrate | cytosol | 1.1.1.27 | 272563.8.peg.2278 | -

Genes: 272563.8.peg.202, 272563.8.peg.1175, 272563.8.peg.3435, 272563.8.peg.796, 272563.8.peg.3377, 272563.8.peg.1211, 272563.8.peg.1233, 272563.8.peg.294, 272563.8.peg.2278, 272563.120.peg.124

Subsystem: Propanoate metabolism